Pathway: Streptomycin biosynthesis - Escherichia coli O157:H7 EDL933 (EHEC)
KEGG pathway ece00521
Organism: Escherichia coli O157:H7 EDL933 (EHEC) (Prokaryotes > Bacteria > Enterobacteria > Escherichia)
The steps and any description are KEGG's general ones. This genome's genes are matched to them by orthology.
Class: Metabolism > Biosynthesis of other secondary metabolites

Streptomycin is an aminocyclitol-aminoglycoside antibiotic produced by Streptomyces griseus. Streptomycin consists of aminocyclitol (streptidine), 6-deoxyhexose (streptose), and N-methyl-L-glucosamine moieties, which are formed by independent biosynthetic pathways. All of the moieties are derived from D-glucose. The streptidine moiety is synthesized via myo-inositol, which is then oxidized at C-1 and transaminated to give scyllo-inosamine. After phosphorylation, the compound is transamidinated by arginine. The same procedure is repeated at the C-3 position. The streptose moiety is made from D-glucose via a dTDP-glucose pathway. The exact biosynthetic route for the N-methyl-L-glucosamine moiety is unknown, though the biosynthetic gene cluster have been proposed.

dTDP-L-Rha biosynthesis, Glc-1P => dTDP-L-Rha (module M00793, partly present):
1) D-Glucose 1-phosphate => dTDP-glucose. dTTP + D-Glucose 1-phosphate <=> Diphosphate + dTDP-glucose (R02328, EC 2.7.7.24). Catalysed by glucose-1-phosphate thymidylyltransferase: rffH (Z5300).
2) dTDP-glucose => dTDP-4-oxo-6-deoxy-D-glucose. dTDP-glucose <=> dTDP-4-oxo-6-deoxy-D-glucose + H2O (R06513, EC 4.2.1.46). Catalysed by dTDP-glucose 4,6-dehydratase: rffG (Z5299).
3) dTDP-4-oxo-6-deoxy-D-glucose => dTDP-4-dehydro-beta-L-rhamnose. Reaction R06514. No gene is listed for this step.
4) dTDP-4-dehydro-beta-L-rhamnose => dTDP-L-rhamnose. Reaction R02777. No gene is listed for this step.

Further reactions:
* D-Glucose 1-phosphate <=> D-Glucose 6-phosphate (R08639, EC 5.4.2.2). Catalysed by phosphoglucomutase: pgm (Z0837).
* D-Glucose => D-Glucose 6-phosphate. ATP + D-Glucose <=> ADP + D-Glucose 6-phosphate (R00299, EC 2.7.1.2). Catalysed by glucokinase: glk (Z3654).
